A KEGG organism pathway
Organism: Helicobacter pylori PeCan4 (Prokaryotes > Bacteria > Campylobacterota > Helicobacter)
Derived from the reference map by orthology, which does not show that the pathway is active here.

Reaction sequence 1
(1) D-Fructose 6-phosphate => D-Glucosamine 6-phosphate. L-Glutamine + D-Fructose 6-phosphate <=> L-Glutamate + D-Glucosamine 6-phosphate (R00768, EC 2.6.1.16). Catalysed by glutamine---fructose-6-phosphate transaminase (isomerizing): HPPC_07500.
(2) D-Glucosamine 6-phosphate <=> alpha-D-Glucosamine 1-phosphate. alpha-D-Glucosamine 1-phosphate <=> D-Glucosamine 6-phosphate (R02060, EC 5.4.2.10). Catalysed by phosphoglucosamine mutase: glmM (HPPC_00380).
(3) alpha-D-Glucosamine 1-phosphate => N-Acetyl-alpha-D-glucosamine 1-phosphate. Acetyl-CoA + alpha-D-Glucosamine 1-phosphate <=> CoA + N-Acetyl-alpha-D-glucosamine 1-phosphate (R05332, EC 2.3.1.157). Catalysed by bifunctional UDP-N-acetylglucosamine pyrophosphorylase / glucosamine-1-phosphate N-acetyltransferase: glmU (HPPC_03380).
(4) N-Acetyl-alpha-D-glucosamine 1-phosphate => UDP-N-acetyl-alpha-D-glucosamine. UTP + N-Acetyl-alpha-D-glucosamine 1-phosphate <=> Diphosphate + UDP-N-acetyl-alpha-D-glucosamine (R00416, EC 2.7.7.23). Catalysed by bifunctional UDP-N-acetylglucosamine pyrophosphorylase / glucosamine-1-phosphate N-acetyltransferase: glmU.
(5) UDP-N-acetyl-alpha-D-glucosamine => UDP-N-acetyl-3-(1-carboxyvinyl)-D-glucosamine. Phosphoenolpyruvate + UDP-N-acetyl-alpha-D-glucosamine <=> UDP-N-acetyl-3-(1-carboxyvinyl)-D-glucosamine + Orthophosphate (R00660, EC 2.5.1.7). Catalysed by UDP-N-acetylglucosamine 1-carboxyvinyltransferase: HPPC_03550.
(6) UDP-N-acetyl-3-(1-carboxyvinyl)-D-glucosamine => UDP-N-acetylmuramate. UDP-N-acetylmuramate + NAD+ <=> UDP-N-acetyl-3-(1-carboxyvinyl)-D-glucosamine + NADH + H+ (R03191, EC 1.3.1.98). Catalysed by UDP-N-acetylmuramate dehydrogenase: murB (HPPC_06900). Alternatively: UDP-N-acetylmuramate + NADP+ <=> UDP-N-acetyl-3-(1-carboxyvinyl)-D-glucosamine + NADPH + H+ (R03192, EC 1.3.1.98). Catalysed by UDP-N-acetylmuramate dehydrogenase: murB.

Reaction sequence 2
(1) alpha-D-Glucose => alpha-D-Glucose 6-phosphate. ATP + alpha-D-Glucose <=> ADP + alpha-D-Glucose 6-phosphate (R01786, EC 2.7.1.2). Catalysed by glucokinase: glk (HPPC_05355).
(2) alpha-D-Glucose 6-phosphate <=> D-Glucose 1-phosphate. D-Glucose 1-phosphate <=> alpha-D-Glucose 6-phosphate (R00959, EC 5.4.2.2). Catalysed by phosphomannomutase / phosphoglucomutase: HPPC_06270.
(3) D-Glucose 1-phosphate <=> UDP-glucose. UTP + D-Glucose 1-phosphate <=> Diphosphate + UDP-glucose (R00289, EC 2.7.7.9). Catalysed by UTP--glucose-1-phosphate uridylyltransferase: HPPC_03560.

Reaction sequence 3 (genes listed for only part of it)
(1) D-Mannose => D-Mannose 6-phosphate. Reaction R01326. No gene is listed for this step.
(2) D-Mannose 6-phosphate <=> D-Mannose 1-phosphate (R01818, EC 5.4.2.8). Catalysed by phosphomannomutase / phosphoglucomutase: HPPC_06270.
(3) D-Mannose 1-phosphate <=> GDP-mannose. GTP + D-Mannose 1-phosphate <=> Diphosphate + GDP-mannose (R00885, EC 2.7.7.13). Catalysed by mannose-1-phosphate guanylyltransferase: HPPC_00200.

Further reactions
UDP-glucose <=> UDP-alpha-D-galactose (R00291, EC 5.1.3.2). Catalysed by UDP-glucose 4-epimerase: HPPC_05310.
alpha-D-Glucose 6-phosphate <=> beta-D-Fructose 6-phosphate (R02740, EC 5.3.1.9). Catalysed by glucose-6-phosphate isomerase: pgi (HPPC_05680).
alpha-D-Glucose 6-phosphate <=> D-Fructose 6-phosphate (R13199, EC 5.3.1.9). Catalysed by glucose-6-phosphate isomerase: pgi.

Name of this pathway: Amino sugar and nucleotide sugar metabolism - Helicobacter pylori PeCan4
KEGG pathway hpc00520
Class: Metabolism > Glycan biosynthesis and metabolism

Modules complete in this genome
UDP-Glc biosynthesis, Glc => UDP-Glc (M00549)
UDP-GlcNAc biosynthesis, prokaryotes, Fru-6P => UDP-GlcNAc (M00909)
UDP-MurNAc biosynthesis, Fru-6P => UDP-MurNAc (M00995)
